guanosine deoxyribonucleotides de novo biosynthesis I in an organism or community that the file does not name
Subsystem of L_lactis_310 (DriesClose/Validation-PaRMMoSaHN), a genome-scale metabolic model of an organism or community that the file does not name. It holds 17 reactions and 3 genes.

reaction | equation | compartment | EC | gene rule | PMID
rxn00107_c0: ATP:2'-deoxy-5-hydroxymethylcytidine-5'-diphosphate phosphotransferase | ATP + 2'-Deoxy-5-hydroxymethylcytidine-5'-diphosphate ⇌ ADP + 2'-Deoxy-5-hydroxymethylcytidine-5'-triphosphate | cytosol | 2.7.4.6 | MAHDIM_11880 | -
rxn00117_c0: ATP:UDP phosphotransferase | ATP + UDP ⇌ ADP + UTP | cytosol | 2.7.4.6 | MAHDIM_11880 | -
rxn00237_c0: ATP:GDP phosphotransferase | ATP + GDP ⇌ ADP + GTP | cytosol | 2.7.4.6 | MAHDIM_11880 | -
rxn00238_c0: ATP:nucleoside-diphosphate phosphotransferase | ATP + NDP ⇌ ADP + NTP | cytosol | 2.7.4.6 | MAHDIM_11880 | -
rxn00409_c0: ATP:CDP phosphotransferase | ATP + CDP ⇌ ADP + CTP | cytosol | 2.7.4.6 | MAHDIM_11880 | -
rxn00515_c0: ATP:IDP phosphotransferase | ATP + IDP ⇌ ADP + ITP | cytosol | 2.7.4.6 | MAHDIM_11880 | -
rxn01512_c0: ATP:dTDP phosphotransferase | ATP + dTDP ⇌ ADP + TTP | cytosol | 2.7.4.6 | MAHDIM_11880 | -
rxn02517_c0: ATP:dIDP phosphotransferase | ATP + dIDP ⇌ ADP + dITP | cytosol | 2.7.4.6 | MAHDIM_11880 | -
rxn00839_c0: ATP:dADP phosphotransferase | ATP + dADP ⇌ ADP + dATP | cytosol | 2.7.4.6 | MAHDIM_11880 | -
rxn01353_c0: ATP:dGDP phosphotransferase | ATP + dGDP ⇌ ADP + dGTP | cytosol | 2.7.4.6 | MAHDIM_11880 | -
rxn01673_c0: ATP:dCDP phosphotransferase | ATP + dCDP ⇌ ADP + dCTP | cytosol | 2.7.4.6 | MAHDIM_11880 | -
rxn01678_c0: ATP:dUDP phosphotransferase | ATP + dUDP ⇌ ADP + dUTP | cytosol | 2.7.4.6 | MAHDIM_11880 | -
rxn05231_c0: 2'-Deoxyadenosine 5'-diphosphate:oxidized-thioredoxin 2'-oxidoreductase | ADP + trdrd → H2O + dADP + trdox | cytosol | 1.17.4.1 | MAHDIM_05965 and MAHDIM_05970 | -
rxn06641_c0: 2'-Deoxyribonucleoside diphosphate:oxidized-thioredoxin 2'-oxidoreductase | H2O + trdox + 2'-Deoxyribonucleoside diphosphate ⇌ trdrd + Ribonucleoside diphosphate | cytosol | 1.17.4.1 | MAHDIM_05965 and MAHDIM_05970 | -
rxn05233_c0: 2'-Deoxyguanosine 5'-diphosphate:oxidized-thioredoxin 2'-oxidoreductase | GDP + trdrd → H2O + dGDP + trdox | cytosol | 1.17.4.1 | MAHDIM_05965 and MAHDIM_05970 | -
rxn06075_c0: 2'-Deoxyuridine 5'-diphosphate:oxidized-thioredoxin 2'-oxidoreductase | UDP + trdrd → H2O + dUDP + trdox | cytosol | 1.17.4.1 | MAHDIM_05965 and MAHDIM_05970 | -
rxn06076_c0: 2'-Deoxycytidine diphosphate:oxidized-thioredoxin 2'-oxidoreductase | CDP + trdrd → H2O + dCDP + trdox | cytosol | 1.17.4.1 | MAHDIM_05965 and MAHDIM_05970 | -